One subsystem of Mus musculus (SchroederLabWSU/ecMMU1868-TPS), a genome-scale metabolic model of Mus musculus: 96 reactions and 19 genes.

1. Beta-N-acetylglucosaminylglycopeptide beta-1,4-galactosyltransferase, Golgi
   Core 4 [Golgi] + 0.385159 prot_A0A0A6YXE7 [cytoplasm] + 2 Uridine-5'-Diphosphate-D-Galactose [Golgi] => 2 H+ [Golgi] + Keratan Sulfate Ii Biosynthesis, Precursor 1 [Golgi] + 2 Uridine Diphosphate [Golgi]
   Genes: B4galt3
   MetaNetX MNXR99810

2. Beta-galactoside alpha-2,3-sialyltransferase
   Cytidine-5'-Monophosphate-N-Acetyl-Beta-Neuraminate [Golgi] + Keratan Sulfate Ii Biosynthesis, Precursor 1 [Golgi] + 0.143264 prot_Q3V2F4 [cytoplasm] => Cytidine 5'-Monophosphate [Golgi] + H+ [Golgi] + Keratan Sulfate Ii Boisynthesis, Precursor 2 [Golgi]
   Genes: St3gal4
   MetaNetX MNXR104125

3. N-acetyllactosaminide beta-1,3-N-acetylglucosaminyltransferase, Golgi apparatus
   Keratan Sulfate Ii Boisynthesis, Precursor 2 [Golgi] + 62.5753 prot_Q1RLK6 [cytoplasm] + Uridine-5'-Diphosphate-N-Acetyl-Alpha-D-Glucosamine [Golgi] => H+ [Golgi] + Keratan Sulfate Ii Biosynthesis, Precursor 3 [Golgi] + Uridine Diphosphate [Golgi]
   Genes: B3gnt4
   MetaNetX MNXR95512

4. Beta-N-acetylglucosaminylglycopeptide beta-1,4-galactosyltransferase, Golgi
   Keratan Sulfate Ii Biosynthesis, Precursor 3 [Golgi] + 155.604 prot_Q9JMK0 [cytoplasm] + Uridine-5'-Diphosphate-D-Galactose [Golgi] => H+ [Golgi] + Keratan Sulfate Ii Biosynthesis, Precursor 4 [Golgi] + Uridine Diphosphate [Golgi]
   Genes: B4galt5
   MetaNetX MNXR99811

5. N-acetyllactosaminide beta-1,3-N-acetylglucosaminyltransferase, Golgi apparatus
   Keratan Sulfate Ii Biosynthesis, Precursor 4 [Golgi] + 80.5903 prot_G3UWI7 [cytoplasm] + Uridine-5'-Diphosphate-N-Acetyl-Alpha-D-Glucosamine [Golgi] => H+ [Golgi] + Keratan Sulfate Ii Biosynthesis, Precursor 5 [Golgi] + Uridine Diphosphate [Golgi]
   Genes: B3gnt2
   MetaNetX MNXR95513

6. Galactose/N-acetylglucosamine 6-O-sulfotransferase, Golgi apparatus
   Keratan Sulfate Ii Biosynthesis, Precursor 5 [Golgi] + 3'-Phosphoadenylyl Sulfate [Golgi] + 0.281379 prot_Q9QUP4 [cytoplasm] => H+ [Golgi] + Keratan Sulfate Ii Biosynthesis, Precursor 6 [Golgi] + Adenosine 3,5-Bismonophosphate [Golgi]
   Genes: Chst5
   MetaNetX MNXR104190

7. Beta-N-acetylglucosaminylglycopeptide beta-1,4-galactosyltransferase, Golgi
   Keratan Sulfate Ii Biosynthesis, Precursor 6 [Golgi] + 0.385159 prot_A0A0A6YXE7 [cytoplasm] + Uridine-5'-Diphosphate-D-Galactose [Golgi] => H+ [Golgi] + Keratan Sulfate Ii Biosynthesis, Precursor 7 [Golgi] + Uridine Diphosphate [Golgi]
   Genes: B4galt3
   MetaNetX MNXR99812

8. N-acetyllactosaminide beta-1,3-N-acetylglucosaminyltransferase, Golgi apparatus
   Keratan Sulfate Ii Biosynthesis, Precursor 7 [Golgi] + 80.5903 prot_G3UWI7 [cytoplasm] + Uridine-5'-Diphosphate-N-Acetyl-Alpha-D-Glucosamine [Golgi] => H+ [Golgi] + Keratan Sulfate Ii Biosynthesis, Precursor 8 [Golgi] + Uridine Diphosphate [Golgi]
   Genes: B3gnt2
   MetaNetX MNXR95514

9. Galactose/N-acetylglucosamine 6-O-sulfotransferase, Golgi apparatus
   Keratan Sulfate Ii Biosynthesis, Precursor 8 [Golgi] + 3'-Phosphoadenylyl Sulfate [Golgi] + 0.281379 prot_Q9QUP4 [cytoplasm] => H+ [Golgi] + Keratan Sulfate Ii Biosynthesis, Precursor 9 [Golgi] + Adenosine 3,5-Bismonophosphate [Golgi]
   Genes: Chst5
   MetaNetX MNXR104191

10. Beta-N-acetylglucosaminylglycopeptide beta-1,4-galactosyltransferase, Golgi
   Keratan Sulfate Ii Biosynthesis, Precursor 9 [Golgi] + 0.385159 prot_A0A0A6YXE7 [cytoplasm] + Uridine-5'-Diphosphate-D-Galactose [Golgi] => H+ [Golgi] + Keratan Sulfate Ii Biosynthesis, Precursor 10 [Golgi] + Uridine Diphosphate [Golgi]
   Genes: B4galt3
   MetaNetX MNXR99813

11. Galactose/N-acetylglucosamine 6-O-sulfotransferase, Golgi apparatus
   Keratan Sulfate Ii Biosynthesis, Precursor 10 [Golgi] + 3'-Phosphoadenylyl Sulfate [Golgi] + 250556 prot_Q9EQC0 [cytoplasm] => H+ [Golgi] + Keratan Sulfate Ii (Core 4-Linked) [Golgi] + Adenosine 3,5-Bismonophosphate [Golgi]
   Genes: Chst1
   MetaNetX MNXR104192

12. Galactose/N-acetylglucosamine 6-O-sulfotransferase, Golgi apparatus
   Keratan Sulfate Ii Biosynthesis, Precursor 10 [Golgi] + 3'-Phosphoadenylyl Sulfate [Golgi] + 58147.6 prot_O88199 [cytoplasm] => H+ [Golgi] + Keratan Sulfate Ii (Core 4-Linked) [Golgi] + Adenosine 3,5-Bismonophosphate [Golgi]
   Genes: Chst3
   MetaNetX MNXR104192

13. Beta-N-acetylglucosaminylglycopeptide beta-1,4-galactosyltransferase, Golgi
   Keratan Sulfate Ii Biosynthesis, Precursor 9 [Golgi] + 0.488347 prot_Q05CE5 [cytoplasm] + Uridine-5'-Diphosphate-D-Galactose [Golgi] => H+ [Golgi] + Keratan Sulfate Ii Biosynthesis, Precursor 10 [Golgi] + Uridine Diphosphate [Golgi]
   Genes: B4galt1
   MetaNetX MNXR99813

14. Beta-N-acetylglucosaminylglycopeptide beta-1,4-galactosyltransferase, Golgi
   Keratan Sulfate Ii Biosynthesis, Precursor 9 [Golgi] + 145.517 prot_B1ASJ2 [cytoplasm] + Uridine-5'-Diphosphate-D-Galactose [Golgi] => H+ [Golgi] + Keratan Sulfate Ii Biosynthesis, Precursor 10 [Golgi] + Uridine Diphosphate [Golgi]
   Genes: B4galt2
   MetaNetX MNXR99813

15. Beta-N-acetylglucosaminylglycopeptide beta-1,4-galactosyltransferase, Golgi
   Keratan Sulfate Ii Biosynthesis, Precursor 9 [Golgi] + 155.604 prot_Q9JMK0 [cytoplasm] + Uridine-5'-Diphosphate-D-Galactose [Golgi] => H+ [Golgi] + Keratan Sulfate Ii Biosynthesis, Precursor 10 [Golgi] + Uridine Diphosphate [Golgi]
   Genes: B4galt5
   MetaNetX MNXR99813

16. Galactose/N-acetylglucosamine 6-O-sulfotransferase, Golgi apparatus
   Keratan Sulfate Ii Biosynthesis, Precursor 8 [Golgi] + 3'-Phosphoadenylyl Sulfate [Golgi] + 2.20236 prot_Q80WV3 [cytoplasm] => H+ [Golgi] + Keratan Sulfate Ii Biosynthesis, Precursor 9 [Golgi] + Adenosine 3,5-Bismonophosphate [Golgi]
   Genes: Chst2
   MetaNetX MNXR104191

17. Galactose/N-acetylglucosamine 6-O-sulfotransferase, Golgi apparatus
   Keratan Sulfate Ii Biosynthesis, Precursor 8 [Golgi] + 3'-Phosphoadenylyl Sulfate [Golgi] + 0.0845153 prot_A0A1D5RMF5 [cytoplasm] => H+ [Golgi] + Keratan Sulfate Ii Biosynthesis, Precursor 9 [Golgi] + Adenosine 3,5-Bismonophosphate [Golgi]
   Genes: Chst4
   MetaNetX MNXR104191

18. N-acetyllactosaminide beta-1,3-N-acetylglucosaminyltransferase, Golgi apparatus
   Keratan Sulfate Ii Biosynthesis, Precursor 7 [Golgi] + 164.528 prot_Q8BWP8 [cytoplasm] + Uridine-5'-Diphosphate-N-Acetyl-Alpha-D-Glucosamine [Golgi] => H+ [Golgi] + Keratan Sulfate Ii Biosynthesis, Precursor 8 [Golgi] + Uridine Diphosphate [Golgi]
   Genes: B4gat1
   MetaNetX MNXR95514

19. N-acetyllactosaminide beta-1,3-N-acetylglucosaminyltransferase, Golgi apparatus
   Keratan Sulfate Ii Biosynthesis, Precursor 7 [Golgi] + 29.5378 prot_A0A0U1RPU4 [cytoplasm] + Uridine-5'-Diphosphate-N-Acetyl-Alpha-D-Glucosamine [Golgi] => H+ [Golgi] + Keratan Sulfate Ii Biosynthesis, Precursor 8 [Golgi] + Uridine Diphosphate [Golgi]
   Genes: B3gnt8
   MetaNetX MNXR95514

20. N-acetyllactosaminide beta-1,3-N-acetylglucosaminyltransferase, Golgi apparatus
   Keratan Sulfate Ii Biosynthesis, Precursor 7 [Golgi] + 63.2188 prot_A0A087WQY3 [cytoplasm] + Uridine-5'-Diphosphate-N-Acetyl-Alpha-D-Glucosamine [Golgi] => H+ [Golgi] + Keratan Sulfate Ii Biosynthesis, Precursor 8 [Golgi] + Uridine Diphosphate [Golgi]
   Genes: B3gnt7
   MetaNetX MNXR95514

21. N-acetyllactosaminide beta-1,3-N-acetylglucosaminyltransferase, Golgi apparatus
   Keratan Sulfate Ii Biosynthesis, Precursor 7 [Golgi] + 141.125 prot_Q3U129 [cytoplasm] + Uridine-5'-Diphosphate-N-Acetyl-Alpha-D-Glucosamine [Golgi] => H+ [Golgi] + Keratan Sulfate Ii Biosynthesis, Precursor 8 [Golgi] + Uridine Diphosphate [Golgi]
   Genes: Qtgal
   MetaNetX MNXR95514

22. N-acetyllactosaminide beta-1,3-N-acetylglucosaminyltransferase, Golgi apparatus
   Keratan Sulfate Ii Biosynthesis, Precursor 7 [Golgi] + 62.5753 prot_Q1RLK6 [cytoplasm] + Uridine-5'-Diphosphate-N-Acetyl-Alpha-D-Glucosamine [Golgi] => H+ [Golgi] + Keratan Sulfate Ii Biosynthesis, Precursor 8 [Golgi] + Uridine Diphosphate [Golgi]
   Genes: B3gnt4
   MetaNetX MNXR95514

23. N-acetyllactosaminide beta-1,3-N-acetylglucosaminyltransferase, Golgi apparatus
   Keratan Sulfate Ii Biosynthesis, Precursor 7 [Golgi] + 148.028 prot_Q3UNJ7 [cytoplasm] + Uridine-5'-Diphosphate-N-Acetyl-Alpha-D-Glucosamine [Golgi] => H+ [Golgi] + Keratan Sulfate Ii Biosynthesis, Precursor 8 [Golgi] + Uridine Diphosphate [Golgi]
   Genes: B3gnt3
   MetaNetX MNXR95514

24. Beta-N-acetylglucosaminylglycopeptide beta-1,4-galactosyltransferase, Golgi
   Keratan Sulfate Ii Biosynthesis, Precursor 6 [Golgi] + 0.488347 prot_Q05CE5 [cytoplasm] + Uridine-5'-Diphosphate-D-Galactose [Golgi] => H+ [Golgi] + Keratan Sulfate Ii Biosynthesis, Precursor 7 [Golgi] + Uridine Diphosphate [Golgi]
   Genes: B4galt1
   MetaNetX MNXR99812

25. Beta-N-acetylglucosaminylglycopeptide beta-1,4-galactosyltransferase, Golgi
   Keratan Sulfate Ii Biosynthesis, Precursor 6 [Golgi] + 145.517 prot_B1ASJ2 [cytoplasm] + Uridine-5'-Diphosphate-D-Galactose [Golgi] => H+ [Golgi] + Keratan Sulfate Ii Biosynthesis, Precursor 7 [Golgi] + Uridine Diphosphate [Golgi]
   Genes: B4galt2
   MetaNetX MNXR99812

26. Beta-N-acetylglucosaminylglycopeptide beta-1,4-galactosyltransferase, Golgi
   Keratan Sulfate Ii Biosynthesis, Precursor 6 [Golgi] + 155.604 prot_Q9JMK0 [cytoplasm] + Uridine-5'-Diphosphate-D-Galactose [Golgi] => H+ [Golgi] + Keratan Sulfate Ii Biosynthesis, Precursor 7 [Golgi] + Uridine Diphosphate [Golgi]
   Genes: B4galt5
   MetaNetX MNXR99812

27. Galactose/N-acetylglucosamine 6-O-sulfotransferase, Golgi apparatus
   Keratan Sulfate Ii Biosynthesis, Precursor 5 [Golgi] + 3'-Phosphoadenylyl Sulfate [Golgi] + 2.20236 prot_Q80WV3 [cytoplasm] => H+ [Golgi] + Keratan Sulfate Ii Biosynthesis, Precursor 6 [Golgi] + Adenosine 3,5-Bismonophosphate [Golgi]
   Genes: Chst2
   MetaNetX MNXR104190

28. Galactose/N-acetylglucosamine 6-O-sulfotransferase, Golgi apparatus
   Keratan Sulfate Ii Biosynthesis, Precursor 5 [Golgi] + 3'-Phosphoadenylyl Sulfate [Golgi] + 0.0845153 prot_A0A1D5RMF5 [cytoplasm] => H+ [Golgi] + Keratan Sulfate Ii Biosynthesis, Precursor 6 [Golgi] + Adenosine 3,5-Bismonophosphate [Golgi]
   Genes: Chst4
   MetaNetX MNXR104190

29. N-acetyllactosaminide beta-1,3-N-acetylglucosaminyltransferase, Golgi apparatus
   Keratan Sulfate Ii Biosynthesis, Precursor 4 [Golgi] + 164.528 prot_Q8BWP8 [cytoplasm] + Uridine-5'-Diphosphate-N-Acetyl-Alpha-D-Glucosamine [Golgi] => H+ [Golgi] + Keratan Sulfate Ii Biosynthesis, Precursor 5 [Golgi] + Uridine Diphosphate [Golgi]
   Genes: B4gat1
   MetaNetX MNXR95513

30. N-acetyllactosaminide beta-1,3-N-acetylglucosaminyltransferase, Golgi apparatus
   Keratan Sulfate Ii Biosynthesis, Precursor 4 [Golgi] + 29.5378 prot_A0A0U1RPU4 [cytoplasm] + Uridine-5'-Diphosphate-N-Acetyl-Alpha-D-Glucosamine [Golgi] => H+ [Golgi] + Keratan Sulfate Ii Biosynthesis, Precursor 5 [Golgi] + Uridine Diphosphate [Golgi]
   Genes: B3gnt8
   MetaNetX MNXR95513

31. N-acetyllactosaminide beta-1,3-N-acetylglucosaminyltransferase, Golgi apparatus
   Keratan Sulfate Ii Biosynthesis, Precursor 4 [Golgi] + 63.2188 prot_A0A087WQY3 [cytoplasm] + Uridine-5'-Diphosphate-N-Acetyl-Alpha-D-Glucosamine [Golgi] => H+ [Golgi] + Keratan Sulfate Ii Biosynthesis, Precursor 5 [Golgi] + Uridine Diphosphate [Golgi]
   Genes: B3gnt7
   MetaNetX MNXR95513

32. N-acetyllactosaminide beta-1,3-N-acetylglucosaminyltransferase, Golgi apparatus
   Keratan Sulfate Ii Biosynthesis, Precursor 4 [Golgi] + 141.125 prot_Q3U129 [cytoplasm] + Uridine-5'-Diphosphate-N-Acetyl-Alpha-D-Glucosamine [Golgi] => H+ [Golgi] + Keratan Sulfate Ii Biosynthesis, Precursor 5 [Golgi] + Uridine Diphosphate [Golgi]
   Genes: Qtgal
   MetaNetX MNXR95513

33. N-acetyllactosaminide beta-1,3-N-acetylglucosaminyltransferase, Golgi apparatus
   Keratan Sulfate Ii Biosynthesis, Precursor 4 [Golgi] + 62.5753 prot_Q1RLK6 [cytoplasm] + Uridine-5'-Diphosphate-N-Acetyl-Alpha-D-Glucosamine [Golgi] => H+ [Golgi] + Keratan Sulfate Ii Biosynthesis, Precursor 5 [Golgi] + Uridine Diphosphate [Golgi]
   Genes: B3gnt4
   MetaNetX MNXR95513

34. N-acetyllactosaminide beta-1,3-N-acetylglucosaminyltransferase, Golgi apparatus
   Keratan Sulfate Ii Biosynthesis, Precursor 4 [Golgi] + 148.028 prot_Q3UNJ7 [cytoplasm] + Uridine-5'-Diphosphate-N-Acetyl-Alpha-D-Glucosamine [Golgi] => H+ [Golgi] + Keratan Sulfate Ii Biosynthesis, Precursor 5 [Golgi] + Uridine Diphosphate [Golgi]
   Genes: B3gnt3
   MetaNetX MNXR95513

35. Beta-N-acetylglucosaminylglycopeptide beta-1,4-galactosyltransferase, Golgi
   Keratan Sulfate Ii Biosynthesis, Precursor 3 [Golgi] + 145.517 prot_B1ASJ2 [cytoplasm] + Uridine-5'-Diphosphate-D-Galactose [Golgi] => H+ [Golgi] + Keratan Sulfate Ii Biosynthesis, Precursor 4 [Golgi] + Uridine Diphosphate [Golgi]
   Genes: B4galt2
   MetaNetX MNXR99811

36. Beta-N-acetylglucosaminylglycopeptide beta-1,4-galactosyltransferase, Golgi
   Keratan Sulfate Ii Biosynthesis, Precursor 3 [Golgi] + 0.385159 prot_A0A0A6YXE7 [cytoplasm] + Uridine-5'-Diphosphate-D-Galactose [Golgi] => H+ [Golgi] + Keratan Sulfate Ii Biosynthesis, Precursor 4 [Golgi] + Uridine Diphosphate [Golgi]
   Genes: B4galt3
   MetaNetX MNXR99811

37. Beta-N-acetylglucosaminylglycopeptide beta-1,4-galactosyltransferase, Golgi
   Keratan Sulfate Ii Biosynthesis, Precursor 3 [Golgi] + 0.488347 prot_Q05CE5 [cytoplasm] + Uridine-5'-Diphosphate-D-Galactose [Golgi] => H+ [Golgi] + Keratan Sulfate Ii Biosynthesis, Precursor 4 [Golgi] + Uridine Diphosphate [Golgi]
   Genes: B4galt1
   MetaNetX MNXR99811

38. N-acetyllactosaminide beta-1,3-N-acetylglucosaminyltransferase, Golgi apparatus
   Keratan Sulfate Ii Boisynthesis, Precursor 2 [Golgi] + 80.5903 prot_G3UWI7 [cytoplasm] + Uridine-5'-Diphosphate-N-Acetyl-Alpha-D-Glucosamine [Golgi] => H+ [Golgi] + Keratan Sulfate Ii Biosynthesis, Precursor 3 [Golgi] + Uridine Diphosphate [Golgi]
   Genes: B3gnt2
   MetaNetX MNXR95512

39. N-acetyllactosaminide beta-1,3-N-acetylglucosaminyltransferase, Golgi apparatus
   Keratan Sulfate Ii Boisynthesis, Precursor 2 [Golgi] + 164.528 prot_Q8BWP8 [cytoplasm] + Uridine-5'-Diphosphate-N-Acetyl-Alpha-D-Glucosamine [Golgi] => H+ [Golgi] + Keratan Sulfate Ii Biosynthesis, Precursor 3 [Golgi] + Uridine Diphosphate [Golgi]
   Genes: B4gat1
   MetaNetX MNXR95512

40. N-acetyllactosaminide beta-1,3-N-acetylglucosaminyltransferase, Golgi apparatus
   Keratan Sulfate Ii Boisynthesis, Precursor 2 [Golgi] + 141.125 prot_Q3U129 [cytoplasm] + Uridine-5'-Diphosphate-N-Acetyl-Alpha-D-Glucosamine [Golgi] => H+ [Golgi] + Keratan Sulfate Ii Biosynthesis, Precursor 3 [Golgi] + Uridine Diphosphate [Golgi]
   Genes: Qtgal
   MetaNetX MNXR95512

41. N-acetyllactosaminide beta-1,3-N-acetylglucosaminyltransferase, Golgi apparatus
   Keratan Sulfate Ii Boisynthesis, Precursor 2 [Golgi] + 29.5378 prot_A0A0U1RPU4 [cytoplasm] + Uridine-5'-Diphosphate-N-Acetyl-Alpha-D-Glucosamine [Golgi] => H+ [Golgi] + Keratan Sulfate Ii Biosynthesis, Precursor 3 [Golgi] + Uridine Diphosphate [Golgi]
   Genes: B3gnt8
   MetaNetX MNXR95512

42. N-acetyllactosaminide beta-1,3-N-acetylglucosaminyltransferase, Golgi apparatus
   Keratan Sulfate Ii Boisynthesis, Precursor 2 [Golgi] + 63.2188 prot_A0A087WQY3 [cytoplasm] + Uridine-5'-Diphosphate-N-Acetyl-Alpha-D-Glucosamine [Golgi] => H+ [Golgi] + Keratan Sulfate Ii Biosynthesis, Precursor 3 [Golgi] + Uridine Diphosphate [Golgi]
   Genes: B3gnt7
   MetaNetX MNXR95512

43. N-acetyllactosaminide beta-1,3-N-acetylglucosaminyltransferase, Golgi apparatus
   Keratan Sulfate Ii Boisynthesis, Precursor 2 [Golgi] + 148.028 prot_Q3UNJ7 [cytoplasm] + Uridine-5'-Diphosphate-N-Acetyl-Alpha-D-Glucosamine [Golgi] => H+ [Golgi] + Keratan Sulfate Ii Biosynthesis, Precursor 3 [Golgi] + Uridine Diphosphate [Golgi]
   Genes: B3gnt3
   MetaNetX MNXR95512

44. Beta-galactoside alpha-2,3-sialyltransferase
   Cytidine-5'-Monophosphate-N-Acetyl-Beta-Neuraminate [Golgi] + Keratan Sulfate Ii Biosynthesis, Precursor 1 [Golgi] + 0.229463 prot_P54751 [cytoplasm] => Cytidine 5'-Monophosphate [Golgi] + H+ [Golgi] + Keratan Sulfate Ii Boisynthesis, Precursor 2 [Golgi]
   Genes: St3gal1
   MetaNetX MNXR104125

45. Beta-galactoside alpha-2,3-sialyltransferase
   Cytidine-5'-Monophosphate-N-Acetyl-Beta-Neuraminate [Golgi] + Keratan Sulfate Ii Biosynthesis, Precursor 1 [Golgi] + 0.203336 prot_D3Z3V2 [cytoplasm] => Cytidine 5'-Monophosphate [Golgi] + H+ [Golgi] + Keratan Sulfate Ii Boisynthesis, Precursor 2 [Golgi]
   Genes: St3gal2
   MetaNetX MNXR104125

46. Beta-N-acetylglucosaminylglycopeptide beta-1,4-galactosyltransferase, Golgi
   Core 4 [Golgi] + 145.517 prot_B1ASJ2 [cytoplasm] + 2 Uridine-5'-Diphosphate-D-Galactose [Golgi] => 2 H+ [Golgi] + Keratan Sulfate Ii Biosynthesis, Precursor 1 [Golgi] + 2 Uridine Diphosphate [Golgi]
   Genes: B4galt2
   MetaNetX MNXR99810

47. Beta-N-acetylglucosaminylglycopeptide beta-1,4-galactosyltransferase, Golgi
   Core 4 [Golgi] + 0.488347 prot_Q05CE5 [cytoplasm] + 2 Uridine-5'-Diphosphate-D-Galactose [Golgi] => 2 H+ [Golgi] + Keratan Sulfate Ii Biosynthesis, Precursor 1 [Golgi] + 2 Uridine Diphosphate [Golgi]
   Genes: B4galt1
   MetaNetX MNXR99810

48. Beta-N-acetylglucosaminylglycopeptide beta-1,4-galactosyltransferase, Golgi
   Core 4 [Golgi] + 155.604 prot_Q9JMK0 [cytoplasm] + 2 Uridine-5'-Diphosphate-D-Galactose [Golgi] => 2 H+ [Golgi] + Keratan Sulfate Ii Biosynthesis, Precursor 1 [Golgi] + 2 Uridine Diphosphate [Golgi]
   Genes: B4galt5
   MetaNetX MNXR99810

49. Beta-galactoside alpha-2,3-sialyltransferase (core 2)
   Cytidine-5'-Monophosphate-N-Acetyl-Beta-Neuraminate [Golgi] + Core 2 [Golgi] + 0.143264 prot_Q3V2F4 [cytoplasm] => Cytidine 5'-Monophosphate [Golgi] + H+ [Golgi] + Keratan Sulfate Ii Biosynthesis, Precursor 1 [Golgi]
   Genes: St3gal4
   MetaNetX MNXR104123

50. Beta-N-acetylglucosaminylglycopeptide beta-1,4-galactosyltransferase, Golgi
   Keratan Sulfate Ii Biosynthesis, Precursor 1 [Golgi] + 0.385159 prot_A0A0A6YXE7 [cytoplasm] + Uridine-5'-Diphosphate-D-Galactose [Golgi] => H+ [Golgi] + Keratan Sulfate Ii Biosynthesis, Precursor 2 [Golgi] + Uridine Diphosphate [Golgi]
   Genes: B4galt3
   MetaNetX MNXR99814

51. N-acetyllactosaminide beta-1,3-N-acetylglucosaminyltransferase, Golgi apparatus
   Keratan Sulfate Ii Biosynthesis, Precursor 2 [Golgi] + 164.528 prot_Q8BWP8 [cytoplasm] + Uridine-5'-Diphosphate-N-Acetyl-Alpha-D-Glucosamine [Golgi] => H+ [Golgi] + Keratan Sulfate Ii Biosynthesis, Precursor 3 [Golgi] + Uridine Diphosphate [Golgi]
   Genes: B4gat1
   MetaNetX MNXR95515

52. Beta-N-acetylglucosaminylglycopeptide beta-1,4-galactosyltransferase, Golgi
   Keratan Sulfate Ii Biosynthesis, Precursor 3 [Golgi] + 0.385159 prot_A0A0A6YXE7 [cytoplasm] + Uridine-5'-Diphosphate-D-Galactose [Golgi] => H+ [Golgi] + Keratan Sulfate Ii Biosynthesis, Precursor 4 [Golgi] + Uridine Diphosphate [Golgi]
   Genes: B4galt3
   MetaNetX MNXR99815

53. N-acetyllactosaminide beta-1,3-N-acetylglucosaminyltransferase, Golgi apparatus
   Keratan Sulfate Ii Biosynthesis, Precursor 4 [Golgi] + 62.5753 prot_Q1RLK6 [cytoplasm] + Uridine-5'-Diphosphate-N-Acetyl-Alpha-D-Glucosamine [Golgi] => H+ [Golgi] + Keratan Sulfate Ii Biosynthesis, Precursor 5 [Golgi] + Uridine Diphosphate [Golgi]
   Genes: B3gnt4
   MetaNetX MNXR95516

54. Galactose/N-acetylglucosamine 6-O-sulfotransferase, Golgi apparatus
   Keratan Sulfate Ii Biosynthesis, Precursor 5 [Golgi] + 3'-Phosphoadenylyl Sulfate [Golgi] + 0.281379 prot_Q9QUP4 [cytoplasm] => H+ [Golgi] + Keratan Sulfate Ii Biosynthesis, Precursor 6 [Golgi] + Adenosine 3,5-Bismonophosphate [Golgi]
   Genes: Chst5
   MetaNetX MNXR104194

55. Beta-N-acetylglucosaminylglycopeptide beta-1,4-galactosyltransferase, Golgi
   Keratan Sulfate Ii Biosynthesis, Precursor 6 [Golgi] + 0.385159 prot_A0A0A6YXE7 [cytoplasm] + Uridine-5'-Diphosphate-D-Galactose [Golgi] => H+ [Golgi] + Keratan Sulfate Ii Biosynthesis, Precursor 7 [Golgi] + Uridine Diphosphate [Golgi]
   Genes: B4galt3
   MetaNetX MNXR99816

56. N-acetyllactosaminide beta-1,3-N-acetylglucosaminyltransferase, Golgi apparatus
   Keratan Sulfate Ii Biosynthesis, Precursor 7 [Golgi] + 148.028 prot_Q3UNJ7 [cytoplasm] + Uridine-5'-Diphosphate-N-Acetyl-Alpha-D-Glucosamine [Golgi] => H+ [Golgi] + Keratan Sulfate Ii Biosynthesis, Precursor 8 [Golgi] + Uridine Diphosphate [Golgi]
   Genes: B3gnt3
   MetaNetX MNXR95517

57. Galactose/N-acetylglucosamine 6-O-sulfotransferase, Golgi apparatus
   Keratan Sulfate Ii Biosynthesis, Precursor 8 [Golgi] + 3'-Phosphoadenylyl Sulfate [Golgi] + 0.281379 prot_Q9QUP4 [cytoplasm] => H+ [Golgi] + Keratan Sulfate Ii Biosynthesis, Precursor 9 [Golgi] + Adenosine 3,5-Bismonophosphate [Golgi]
   Genes: Chst5
   MetaNetX MNXR104201

58. Beta-N-acetylglucosaminylglycopeptide beta-1,4-galactosyltransferase, Golgi
   Keratan Sulfate Ii Biosynthesis, Precursor 9 [Golgi] + 155.604 prot_Q9JMK0 [cytoplasm] + Uridine-5'-Diphosphate-D-Galactose [Golgi] => H+ [Golgi] + Keratan Sulfate Ii Biosynthesis, Precursor 10 [Golgi] + Uridine Diphosphate [Golgi]
   Genes: B4galt5
   MetaNetX MNXR99817

59. Galactose/N-acetylglucosamine 6-O-sulfotransferase, Golgi apparatus
   Keratan Sulfate Ii Biosynthesis, Precursor 10 [Golgi] + 3'-Phosphoadenylyl Sulfate [Golgi] + 250556 prot_Q9EQC0 [cytoplasm] => H+ [Golgi] + Keratan Sulfate Ii (Core 2-Linked) [Golgi] + Adenosine 3,5-Bismonophosphate [Golgi]
   Genes: Chst1
   MetaNetX MNXR104202

60. Galactose/N-acetylglucosamine 6-O-sulfotransferase, Golgi apparatus
   Keratan Sulfate Ii Biosynthesis, Precursor 10 [Golgi] + 3'-Phosphoadenylyl Sulfate [Golgi] + 58147.6 prot_O88199 [cytoplasm] => H+ [Golgi] + Keratan Sulfate Ii (Core 2-Linked) [Golgi] + Adenosine 3,5-Bismonophosphate [Golgi]
   Genes: Chst3
   MetaNetX MNXR104202

61. Beta-N-acetylglucosaminylglycopeptide beta-1,4-galactosyltransferase, Golgi
   Keratan Sulfate Ii Biosynthesis, Precursor 9 [Golgi] + 0.488347 prot_Q05CE5 [cytoplasm] + Uridine-5'-Diphosphate-D-Galactose [Golgi] => H+ [Golgi] + Keratan Sulfate Ii Biosynthesis, Precursor 10 [Golgi] + Uridine Diphosphate [Golgi]
   Genes: B4galt1
   MetaNetX MNXR99817

62. Beta-N-acetylglucosaminylglycopeptide beta-1,4-galactosyltransferase, Golgi
   Keratan Sulfate Ii Biosynthesis, Precursor 9 [Golgi] + 145.517 prot_B1ASJ2 [cytoplasm] + Uridine-5'-Diphosphate-D-Galactose [Golgi] => H+ [Golgi] + Keratan Sulfate Ii Biosynthesis, Precursor 10 [Golgi] + Uridine Diphosphate [Golgi]
   Genes: B4galt2
   MetaNetX MNXR99817

63. Beta-N-acetylglucosaminylglycopeptide beta-1,4-galactosyltransferase, Golgi
   Keratan Sulfate Ii Biosynthesis, Precursor 9 [Golgi] + 0.385159 prot_A0A0A6YXE7 [cytoplasm] + Uridine-5'-Diphosphate-D-Galactose [Golgi] => H+ [Golgi] + Keratan Sulfate Ii Biosynthesis, Precursor 10 [Golgi] + Uridine Diphosphate [Golgi]
   Genes: B4galt3
   MetaNetX MNXR99817

64. Galactose/N-acetylglucosamine 6-O-sulfotransferase, Golgi apparatus
   Keratan Sulfate Ii Biosynthesis, Precursor 8 [Golgi] + 3'-Phosphoadenylyl Sulfate [Golgi] + 2.20236 prot_Q80WV3 [cytoplasm] => H+ [Golgi] + Keratan Sulfate Ii Biosynthesis, Precursor 9 [Golgi] + Adenosine 3,5-Bismonophosphate [Golgi]
   Genes: Chst2
   MetaNetX MNXR104201

65. Galactose/N-acetylglucosamine 6-O-sulfotransferase, Golgi apparatus
   Keratan Sulfate Ii Biosynthesis, Precursor 8 [Golgi] + 3'-Phosphoadenylyl Sulfate [Golgi] + 0.0845153 prot_A0A1D5RMF5 [cytoplasm] => H+ [Golgi] + Keratan Sulfate Ii Biosynthesis, Precursor 9 [Golgi] + Adenosine 3,5-Bismonophosphate [Golgi]
   Genes: Chst4
   MetaNetX MNXR104201

66. N-acetyllactosaminide beta-1,3-N-acetylglucosaminyltransferase, Golgi apparatus
   Keratan Sulfate Ii Biosynthesis, Precursor 7 [Golgi] + 164.528 prot_Q8BWP8 [cytoplasm] + Uridine-5'-Diphosphate-N-Acetyl-Alpha-D-Glucosamine [Golgi] => H+ [Golgi] + Keratan Sulfate Ii Biosynthesis, Precursor 8 [Golgi] + Uridine Diphosphate [Golgi]
   Genes: B4gat1
   MetaNetX MNXR95517

67. N-acetyllactosaminide beta-1,3-N-acetylglucosaminyltransferase, Golgi apparatus
   Keratan Sulfate Ii Biosynthesis, Precursor 7 [Golgi] + 29.5378 prot_A0A0U1RPU4 [cytoplasm] + Uridine-5'-Diphosphate-N-Acetyl-Alpha-D-Glucosamine [Golgi] => H+ [Golgi] + Keratan Sulfate Ii Biosynthesis, Precursor 8 [Golgi] + Uridine Diphosphate [Golgi]
   Genes: B3gnt8
   MetaNetX MNXR95517

68. N-acetyllactosaminide beta-1,3-N-acetylglucosaminyltransferase, Golgi apparatus
   Keratan Sulfate Ii Biosynthesis, Precursor 7 [Golgi] + 80.5903 prot_G3UWI7 [cytoplasm] + Uridine-5'-Diphosphate-N-Acetyl-Alpha-D-Glucosamine [Golgi] => H+ [Golgi] + Keratan Sulfate Ii Biosynthesis, Precursor 8 [Golgi] + Uridine Diphosphate [Golgi]
   Genes: B3gnt2
   MetaNetX MNXR95517

69. N-acetyllactosaminide beta-1,3-N-acetylglucosaminyltransferase, Golgi apparatus
   Keratan Sulfate Ii Biosynthesis, Precursor 7 [Golgi] + 62.5753 prot_Q1RLK6 [cytoplasm] + Uridine-5'-Diphosphate-N-Acetyl-Alpha-D-Glucosamine [Golgi] => H+ [Golgi] + Keratan Sulfate Ii Biosynthesis, Precursor 8 [Golgi] + Uridine Diphosphate [Golgi]
   Genes: B3gnt4
   MetaNetX MNXR95517

70. N-acetyllactosaminide beta-1,3-N-acetylglucosaminyltransferase, Golgi apparatus
   Keratan Sulfate Ii Biosynthesis, Precursor 7 [Golgi] + 63.2188 prot_A0A087WQY3 [cytoplasm] + Uridine-5'-Diphosphate-N-Acetyl-Alpha-D-Glucosamine [Golgi] => H+ [Golgi] + Keratan Sulfate Ii Biosynthesis, Precursor 8 [Golgi] + Uridine Diphosphate [Golgi]
   Genes: B3gnt7
   MetaNetX MNXR95517

71. N-acetyllactosaminide beta-1,3-N-acetylglucosaminyltransferase, Golgi apparatus
   Keratan Sulfate Ii Biosynthesis, Precursor 7 [Golgi] + 141.125 prot_Q3U129 [cytoplasm] + Uridine-5'-Diphosphate-N-Acetyl-Alpha-D-Glucosamine [Golgi] => H+ [Golgi] + Keratan Sulfate Ii Biosynthesis, Precursor 8 [Golgi] + Uridine Diphosphate [Golgi]
   Genes: Qtgal
   MetaNetX MNXR95517

72. Beta-N-acetylglucosaminylglycopeptide beta-1,4-galactosyltransferase, Golgi
   Keratan Sulfate Ii Biosynthesis, Precursor 6 [Golgi] + 0.488347 prot_Q05CE5 [cytoplasm] + Uridine-5'-Diphosphate-D-Galactose [Golgi] => H+ [Golgi] + Keratan Sulfate Ii Biosynthesis, Precursor 7 [Golgi] + Uridine Diphosphate [Golgi]
   Genes: B4galt1
   MetaNetX MNXR99816

73. Beta-N-acetylglucosaminylglycopeptide beta-1,4-galactosyltransferase, Golgi
   Keratan Sulfate Ii Biosynthesis, Precursor 6 [Golgi] + 145.517 prot_B1ASJ2 [cytoplasm] + Uridine-5'-Diphosphate-D-Galactose [Golgi] => H+ [Golgi] + Keratan Sulfate Ii Biosynthesis, Precursor 7 [Golgi] + Uridine Diphosphate [Golgi]
   Genes: B4galt2
   MetaNetX MNXR99816

74. Beta-N-acetylglucosaminylglycopeptide beta-1,4-galactosyltransferase, Golgi
   Keratan Sulfate Ii Biosynthesis, Precursor 6 [Golgi] + 155.604 prot_Q9JMK0 [cytoplasm] + Uridine-5'-Diphosphate-D-Galactose [Golgi] => H+ [Golgi] + Keratan Sulfate Ii Biosynthesis, Precursor 7 [Golgi] + Uridine Diphosphate [Golgi]
   Genes: B4galt5
   MetaNetX MNXR99816

75. Galactose/N-acetylglucosamine 6-O-sulfotransferase, Golgi apparatus
   Keratan Sulfate Ii Biosynthesis, Precursor 5 [Golgi] + 3'-Phosphoadenylyl Sulfate [Golgi] + 2.20236 prot_Q80WV3 [cytoplasm] => H+ [Golgi] + Keratan Sulfate Ii Biosynthesis, Precursor 6 [Golgi] + Adenosine 3,5-Bismonophosphate [Golgi]
   Genes: Chst2
   MetaNetX MNXR104194

76. Galactose/N-acetylglucosamine 6-O-sulfotransferase, Golgi apparatus
   Keratan Sulfate Ii Biosynthesis, Precursor 5 [Golgi] + 3'-Phosphoadenylyl Sulfate [Golgi] + 0.0845153 prot_A0A1D5RMF5 [cytoplasm] => H+ [Golgi] + Keratan Sulfate Ii Biosynthesis, Precursor 6 [Golgi] + Adenosine 3,5-Bismonophosphate [Golgi]
   Genes: Chst4
   MetaNetX MNXR104194

77. N-acetyllactosaminide beta-1,3-N-acetylglucosaminyltransferase, Golgi apparatus
   Keratan Sulfate Ii Biosynthesis, Precursor 4 [Golgi] + 29.5378 prot_A0A0U1RPU4 [cytoplasm] + Uridine-5'-Diphosphate-N-Acetyl-Alpha-D-Glucosamine [Golgi] => H+ [Golgi] + Keratan Sulfate Ii Biosynthesis, Precursor 5 [Golgi] + Uridine Diphosphate [Golgi]
   Genes: B3gnt8
   MetaNetX MNXR95516

78. N-acetyllactosaminide beta-1,3-N-acetylglucosaminyltransferase, Golgi apparatus
   Keratan Sulfate Ii Biosynthesis, Precursor 4 [Golgi] + 164.528 prot_Q8BWP8 [cytoplasm] + Uridine-5'-Diphosphate-N-Acetyl-Alpha-D-Glucosamine [Golgi] => H+ [Golgi] + Keratan Sulfate Ii Biosynthesis, Precursor 5 [Golgi] + Uridine Diphosphate [Golgi]
   Genes: B4gat1
   MetaNetX MNXR95516

79. N-acetyllactosaminide beta-1,3-N-acetylglucosaminyltransferase, Golgi apparatus
   Keratan Sulfate Ii Biosynthesis, Precursor 4 [Golgi] + 141.125 prot_Q3U129 [cytoplasm] + Uridine-5'-Diphosphate-N-Acetyl-Alpha-D-Glucosamine [Golgi] => H+ [Golgi] + Keratan Sulfate Ii Biosynthesis, Precursor 5 [Golgi] + Uridine Diphosphate [Golgi]
   Genes: Qtgal
   MetaNetX MNXR95516

80. N-acetyllactosaminide beta-1,3-N-acetylglucosaminyltransferase, Golgi apparatus
   Keratan Sulfate Ii Biosynthesis, Precursor 4 [Golgi] + 63.2188 prot_A0A087WQY3 [cytoplasm] + Uridine-5'-Diphosphate-N-Acetyl-Alpha-D-Glucosamine [Golgi] => H+ [Golgi] + Keratan Sulfate Ii Biosynthesis, Precursor 5 [Golgi] + Uridine Diphosphate [Golgi]
   Genes: B3gnt7
   MetaNetX MNXR95516

81. N-acetyllactosaminide beta-1,3-N-acetylglucosaminyltransferase, Golgi apparatus
   Keratan Sulfate Ii Biosynthesis, Precursor 4 [Golgi] + 148.028 prot_Q3UNJ7 [cytoplasm] + Uridine-5'-Diphosphate-N-Acetyl-Alpha-D-Glucosamine [Golgi] => H+ [Golgi] + Keratan Sulfate Ii Biosynthesis, Precursor 5 [Golgi] + Uridine Diphosphate [Golgi]
   Genes: B3gnt3
   MetaNetX MNXR95516

82. N-acetyllactosaminide beta-1,3-N-acetylglucosaminyltransferase, Golgi apparatus
   Keratan Sulfate Ii Biosynthesis, Precursor 4 [Golgi] + 80.5903 prot_G3UWI7 [cytoplasm] + Uridine-5'-Diphosphate-N-Acetyl-Alpha-D-Glucosamine [Golgi] => H+ [Golgi] + Keratan Sulfate Ii Biosynthesis, Precursor 5 [Golgi] + Uridine Diphosphate [Golgi]
   Genes: B3gnt2
   MetaNetX MNXR95516

83. Beta-N-acetylglucosaminylglycopeptide beta-1,4-galactosyltransferase, Golgi
   Keratan Sulfate Ii Biosynthesis, Precursor 3 [Golgi] + 0.488347 prot_Q05CE5 [cytoplasm] + Uridine-5'-Diphosphate-D-Galactose [Golgi] => H+ [Golgi] + Keratan Sulfate Ii Biosynthesis, Precursor 4 [Golgi] + Uridine Diphosphate [Golgi]
   Genes: B4galt1
   MetaNetX MNXR99815

84. Beta-N-acetylglucosaminylglycopeptide beta-1,4-galactosyltransferase, Golgi
   Keratan Sulfate Ii Biosynthesis, Precursor 3 [Golgi] + 145.517 prot_B1ASJ2 [cytoplasm] + Uridine-5'-Diphosphate-D-Galactose [Golgi] => H+ [Golgi] + Keratan Sulfate Ii Biosynthesis, Precursor 4 [Golgi] + Uridine Diphosphate [Golgi]
   Genes: B4galt2
   MetaNetX MNXR99815

85. Beta-N-acetylglucosaminylglycopeptide beta-1,4-galactosyltransferase, Golgi
   Keratan Sulfate Ii Biosynthesis, Precursor 3 [Golgi] + 155.604 prot_Q9JMK0 [cytoplasm] + Uridine-5'-Diphosphate-D-Galactose [Golgi] => H+ [Golgi] + Keratan Sulfate Ii Biosynthesis, Precursor 4 [Golgi] + Uridine Diphosphate [Golgi]
   Genes: B4galt5
   MetaNetX MNXR99815

86. N-acetyllactosaminide beta-1,3-N-acetylglucosaminyltransferase, Golgi apparatus
   Keratan Sulfate Ii Biosynthesis, Precursor 2 [Golgi] + 80.5903 prot_G3UWI7 [cytoplasm] + Uridine-5'-Diphosphate-N-Acetyl-Alpha-D-Glucosamine [Golgi] => H+ [Golgi] + Keratan Sulfate Ii Biosynthesis, Precursor 3 [Golgi] + Uridine Diphosphate [Golgi]
   Genes: B3gnt2
   MetaNetX MNXR95515

87. N-acetyllactosaminide beta-1,3-N-acetylglucosaminyltransferase, Golgi apparatus
   Keratan Sulfate Ii Biosynthesis, Precursor 2 [Golgi] + 63.2188 prot_A0A087WQY3 [cytoplasm] + Uridine-5'-Diphosphate-N-Acetyl-Alpha-D-Glucosamine [Golgi] => H+ [Golgi] + Keratan Sulfate Ii Biosynthesis, Precursor 3 [Golgi] + Uridine Diphosphate [Golgi]
   Genes: B3gnt7
   MetaNetX MNXR95515

88. N-acetyllactosaminide beta-1,3-N-acetylglucosaminyltransferase, Golgi apparatus
   Keratan Sulfate Ii Biosynthesis, Precursor 2 [Golgi] + 29.5378 prot_A0A0U1RPU4 [cytoplasm] + Uridine-5'-Diphosphate-N-Acetyl-Alpha-D-Glucosamine [Golgi] => H+ [Golgi] + Keratan Sulfate Ii Biosynthesis, Precursor 3 [Golgi] + Uridine Diphosphate [Golgi]
   Genes: B3gnt8
   MetaNetX MNXR95515

89. N-acetyllactosaminide beta-1,3-N-acetylglucosaminyltransferase, Golgi apparatus
   Keratan Sulfate Ii Biosynthesis, Precursor 2 [Golgi] + 141.125 prot_Q3U129 [cytoplasm] + Uridine-5'-Diphosphate-N-Acetyl-Alpha-D-Glucosamine [Golgi] => H+ [Golgi] + Keratan Sulfate Ii Biosynthesis, Precursor 3 [Golgi] + Uridine Diphosphate [Golgi]
   Genes: Qtgal
   MetaNetX MNXR95515

90. N-acetyllactosaminide beta-1,3-N-acetylglucosaminyltransferase, Golgi apparatus
   Keratan Sulfate Ii Biosynthesis, Precursor 2 [Golgi] + 148.028 prot_Q3UNJ7 [cytoplasm] + Uridine-5'-Diphosphate-N-Acetyl-Alpha-D-Glucosamine [Golgi] => H+ [Golgi] + Keratan Sulfate Ii Biosynthesis, Precursor 3 [Golgi] + Uridine Diphosphate [Golgi]
   Genes: B3gnt3
   MetaNetX MNXR95515

91. N-acetyllactosaminide beta-1,3-N-acetylglucosaminyltransferase, Golgi apparatus
   Keratan Sulfate Ii Biosynthesis, Precursor 2 [Golgi] + 62.5753 prot_Q1RLK6 [cytoplasm] + Uridine-5'-Diphosphate-N-Acetyl-Alpha-D-Glucosamine [Golgi] => H+ [Golgi] + Keratan Sulfate Ii Biosynthesis, Precursor 3 [Golgi] + Uridine Diphosphate [Golgi]
   Genes: B3gnt4
   MetaNetX MNXR95515

92. Beta-N-acetylglucosaminylglycopeptide beta-1,4-galactosyltransferase, Golgi
   Keratan Sulfate Ii Biosynthesis, Precursor 1 [Golgi] + 0.488347 prot_Q05CE5 [cytoplasm] + Uridine-5'-Diphosphate-D-Galactose [Golgi] => H+ [Golgi] + Keratan Sulfate Ii Biosynthesis, Precursor 2 [Golgi] + Uridine Diphosphate [Golgi]
   Genes: B4galt1
   MetaNetX MNXR99814

93. Beta-N-acetylglucosaminylglycopeptide beta-1,4-galactosyltransferase, Golgi
   Keratan Sulfate Ii Biosynthesis, Precursor 1 [Golgi] + 145.517 prot_B1ASJ2 [cytoplasm] + Uridine-5'-Diphosphate-D-Galactose [Golgi] => H+ [Golgi] + Keratan Sulfate Ii Biosynthesis, Precursor 2 [Golgi] + Uridine Diphosphate [Golgi]
   Genes: B4galt2
   MetaNetX MNXR99814

94. Beta-N-acetylglucosaminylglycopeptide beta-1,4-galactosyltransferase, Golgi
   Keratan Sulfate Ii Biosynthesis, Precursor 1 [Golgi] + 155.604 prot_Q9JMK0 [cytoplasm] + Uridine-5'-Diphosphate-D-Galactose [Golgi] => H+ [Golgi] + Keratan Sulfate Ii Biosynthesis, Precursor 2 [Golgi] + Uridine Diphosphate [Golgi]
   Genes: B4galt5
   MetaNetX MNXR99814

95. Beta-galactoside alpha-2,3-sialyltransferase (core 2)
   Cytidine-5'-Monophosphate-N-Acetyl-Beta-Neuraminate [Golgi] + Core 2 [Golgi] + 0.229463 prot_P54751 [cytoplasm] => Cytidine 5'-Monophosphate [Golgi] + H+ [Golgi] + Keratan Sulfate Ii Biosynthesis, Precursor 1 [Golgi]
   Genes: St3gal1
   MetaNetX MNXR104123

96. Beta-galactoside alpha-2,3-sialyltransferase (core 2)
   Cytidine-5'-Monophosphate-N-Acetyl-Beta-Neuraminate [Golgi] + Core 2 [Golgi] + 0.203336 prot_D3Z3V2 [cytoplasm] => Cytidine 5'-Monophosphate [Golgi] + H+ [Golgi] + Keratan Sulfate Ii Biosynthesis, Precursor 1 [Golgi]
   Genes: St3gal2
   MetaNetX MNXR104123

Genes: B3gnt4, B3gnt2, B4gat1, Qtgal, B3gnt8, B3gnt7, B3gnt3, B4galt3, B4galt2, B4galt1, B4galt5, St3gal4, St3gal1, St3gal2, Chst5, Chst2, Chst4, Chst1, Chst3

Subsystem: Keratan sulfate synthesis